Mada85 (Talon-Jost/SynCom): norspermidine biosynthesis
Organism: an organism or community that the file does not name
4 reactions and 4 genes.

- ATP + L-Aspartate ⇌ ADP + 4-Phospho-L-aspartate in the cytosol. ATP:L-aspartate 4-phosphotransferase (EC 2.7.2.4), encoded by gnl_DSMZ_unitig_0_quiver_consensus_2811297_2810086.
- Phosphate + NADP + L-Aspartate4-semialdehyde ⇌ H+ + NADPH + 4-Phospho-L-aspartate in the cytosol. L-Aspartate-4-semialdehyde:NADP+ oxidoreductase (phosphorylating) (EC 1.2.1.11), encoded by gnl_DSMZ_unitig_0_quiver_consensus_1997944_1996913.
- L-Glutamate + L-Aspartate4-semialdehyde ⇌ 2-Oxoglutarate + L-2,4-Diaminobutyrate in the cytosol. L-2,4-diaminobutyrate:2-oxoglutarate 4-aminotransferase (EC 2.6.1.76), encoded by gnl_DSMZ_unitig_0_quiver_consensus_1575826_1574579.
- H+ + L-2,4-Diaminobutyrate → CO2 + 1,3-Propanediamine in the cytosol. L-2,4-diaminobutanoate carboxy-lyase (EC 4.1.1.86), encoded by gnl_DSMZ_unitig_0_quiver_consensus_129253_127829.